One subsystem of SRR9275397.asm1 (Gibbons-Lab/2021_microbiome_course_data), a genome-scale metabolic model of an organism or community that the file does not name: 3 reactions and 3 genes.
The model file names no subsystems; reactions are grouped by the subsystem or pathway that their identifiers have in BiGG, VMH, KEGG or MetaCyc, so a group may be only a fragment of its pathway.

reaction | equation | compartment | EC | gene rule | PMID
Myo Inositol 1 phosphate synthase | D-Glucose 6-phosphate -> 1D-myo-Inositol 1-phosphate | cytosol | 5.5.1.4 | k141_71_24 | -
1D-myo-inositol-3-phosphate lyase (isomerizing) | D-Glucose 6-phosphate <-> 1D-myo-Inositol 3-phosphate | cytosol | 5.5.1.4 | k141_71_24 | -
1D-myo-Inositol 3-phosphate phosphohydrolase | H2O + 1D-myo-Inositol 3-phosphate -> Myo-Inositol + Phosphate | cytosol | 3.1.3.25 | k141_26_94 or k141_87_25 | -

Genes: k141_71_24, k141_26_94, k141_87_25

Subsystem: Inositol phosphate metabolism